One subsystem of SRR9220127.asm1 (Gibbons-Lab/2021_microbiome_course_data), a genome-scale metabolic model of an organism or community that the file does not name: 5 reactions and 16 genes.
The model file names no subsystems; reactions are grouped by the subsystem or pathway that their identifiers have in BiGG, VMH, KEGG or MetaCyc, so a group may be only a fragment of its pathway.

reaction | equation | compartment | EC | gene rule | PMID
Menaquinol oxidase  71 protons | 2 H+ [cytosol] + Menaquinol 7 [cytosol] + 0.5 O2 [cytosol] → H2O [cytosol] + 2 H+ [extracellular space] + Menaquinone 7 [cytosol] | several | - | (k141_455_38 and k141_455_39) or (k141_774_69 and k141_774_70) or (k141_104_57 and k141_455_39 and k141_479_44 and k141_479_45) | -
Menauinol oxidase  72 protons | 4 H+ [cytosol] + Menaquinol 7 [cytosol] + 0.5 O2 [cytosol] → H2O [cytosol] + 4 H+ [extracellular space] + Menaquinone 7 [cytosol] | several | - | k141_774_68 and k141_774_69 and k141_774_70 | -
FMN reductase  NADPH dependent | FMN C17H19N4O9P + H+ + NADPH → Flavin mononucleotide reduced C17H21N4O9P + NADP+ | cytosol | - | k141_479_81 | -
Heme O synthase | Farnesyl diphosphate + H2O + Protoheme → Heme O C49H56FeN4O5 + Diphosphate | cytosol | 2.5.1.- | k141_774_72 | -
Nitrate reductase | 2 H+ [cytosol] + Menaquinol 7 [cytosol] + Nitrate [cytosol] → H2O [cytosol] + 2 H+ [extracellular space] + Menaquinone 7 [cytosol] + Nitrite [cytosol] | several | - | k141_264_119 or (k141_264_119 and k141_538_9) or (k141_701_48 and k141_701_49 and k141_701_50) or (k141_701_48 and k141_701_49 and k141_701_51) | -

Subsystem: Membrane bioenergetics